ATP biosynthesis in an organism or community that the file does not name
Subsystem of GCA_025147325.1 (dienerlab/2026_strain_course), a genome-scale metabolic model of an organism or community that the file does not name. It holds 3 reactions and 4 genes.

1. ATP phosphohydrolase (protein-secreting), EC 7.1.2.2
   H2O + ATP -> H+ + ADP + Phosphate  (cytosol)
   Genes: CP102262_1_2167 or CP102262_1_2440 or CP102262_1_1840 or CP102262_1_2744

2. F(1)-ATPase, EC 7.1.2.2
   ADP [cytosol] + Phosphate [cytosol] + 4 H+ [extracellular space] -> 3 H+ [cytosol] + H2O [cytosol] + ATP [cytosol]
   Genes: CP102262_1_2167 or CP102262_1_2440

3. ATP synthase (three protons for one ATP), EC 7.1.2.2
   2 H+ [cytosol] + H2O [cytosol] + ATP [cytosol] -> ADP [cytosol] + Phosphate [cytosol] + 3 H+ [extracellular space]
   Genes: CP102262_1_2167 or CP102262_1_2440